Cardiolipin Biosynthesis CL(a-13:0/i-12:0/i-19:0/i-12:0)[rac] (SMP0430872)

Organism: Mus musculus
Category: Metabolite Pathway / Metabolic

Summary:
Cardiolipin (CL) is an important component of the inner mitochondrial membrane where it constitutes about 20% of the total lipid composition. It is essential for the optimal function of numerous enzymes that are involved in mitochondrial energy metabolism (Wikipedia). Cardiolipin biosynthesis occurs mainly in the mitochondria, but there also exists an alternative synthesis route for CDP-diacylglycerol that takes place in the endoplasmic reticulum. This second route may supplement this pathway. All membrane-localized enzymes are coloured dark green in the image. First, dihydroxyacetone phosphate (or glycerone phosphate) from glycolysis is used by the cytosolic enzyme glycerol-3-phosphate dehydrogenase [NAD(+)] to synthesize sn-glycerol 3-phosphate. Second, the mitochondrial outer membrane enzyme glycerol-3-phosphate acyltransferase esterifies an acyl-group to the sn-1 position of sn-glycerol 3-phosphate to form 1-acyl-sn-glycerol 3-phosphate (lysophosphatidic acid or LPA). Third, the enzyme 1-acyl-sn-glycerol-3-phosphate acyltransferase converts LPA into phosphatidic acid (PA or 1,2-diacyl-sn-glycerol 3-phosphate) by esterifying an acyl-group to the sn-2 position of the glycerol backbone. PA is then transferred to the inner mitochondrial membrane to continue cardiolipin synthesis. Fourth, magnesium-dependent phosphatidate cytidylyltransferase catalyzes the conversion of PA into CDP-diacylglycerol. Fifth, CDP-diacylglycerol--glycerol-3-phosphate 3-phosphatidyltransferase synthesizes phosphatidylglycerophosphate (PGP). Sixth, phosphatidylglycerophosphatase and protein-tyrosine phosphatase dephosphorylates PGP to form phosphatidylglycerol (PG). Last, cardiolipin synthase catalyzes the synthesis of cardiolipin by transferring a phosphatidyl group from a second CDP-diacylglycerol to PG. It requires a divalent metal cation cofactor.

Proteins:
Glycerol-3-phosphate dehydrogenase [NAD(+)], cytoplasmic (Gpd1, P13707); Glycerol-3-phosphate dehydrogenase [NAD(+)], cytoplasmic (Gpd1, Q5DTS5); 1-Acyl-sn-glycerol-3-phosphate acyltransferase epsilon (Agpat5, Q9D1E8); 1-acyl-sn-glycerol-3-phosphate acyltransferase epsilon (Agpat5, Q8CGN6); Phosphatidate cytidylyltransferase 2 (Cds2, Q99L43); Phosphatidate cytidylyltransferase 2 (Cds2, Q6NSU1); CDP-diacylglycerol--glycerol-3-phosphate 3-phosphatidyltransferase, mitochondrial (Pgs1, Q8BHF7); CDP-diacylglycerol--glycerol-3-phosphate 3-phosphatidyltransferase, mitochondrial (Pgs1, Q8R4R7); Phosphatidylglycerophosphatase and protein-tyrosine phosphatase 1 (Ptpmt1, Q66GT5); Phosphatidylglycerophosphatase and protein-tyrosine phosphatase 1 (Ptpmt1, Q9D622); Glycerol-3-phosphate acyltransferase; Cardiolipin synthase

Genes in the diagram:
Gpam, Crls1

Metabolites:
Anteisotridecanoyl-CoA; CDP-DG(a-13:0/i-12:0); CDP-DG(i-19:0/i-12:0); Coenzyme A; Cytidine monophosphate; Cytidine triphosphate; Dihydroxyacetone phosphate; Glycerol 3-phosphate; Hydrogen Ion; Isododecanoyl-CoA; LysoPA(a-13:0/0:0); NAD; NADH; PA(a-13:0/i-12:0); PG(16:0/16:0); PGP(a-13:0/i-12:0); Phosphate; Pyrophosphate; Water

Reactions among these elements:
1. Dihydroxyacetone phosphate + NADH => Glycerol 3-phosphate + NAD; catalysed by Glycerol-3-phosphate dehydrogenase [NAD(+)], cytoplasmic (Gpd1)
2. Anteisotridecanoyl-CoA + Glycerol 3-phosphate => Coenzyme A + LysoPA(a-13:0/0:0); catalysed by Glycerol-3-phosphate acyltransferase
3. LysoPA(a-13:0/0:0) + Isododecanoyl-CoA => PA(a-13:0/i-12:0) + Coenzyme A; catalysed by 1-Acyl-sn-glycerol-3-phosphate acyltransferase epsilon
4. Cytidine triphosphate + PA(a-13:0/i-12:0) => Pyrophosphate + CDP-DG(a-13:0/i-12:0); catalysed by Phosphatidate cytidylyltransferase 2
5. CDP-DG(a-13:0/i-12:0) + Glycerol 3-phosphate => PGP(a-13:0/i-12:0) + Cytidine monophosphate; catalysed by CDP-diacylglycerol--glycerol-3-phosphate 3-phosphatidyltransferase, mitochondrial

References:
PMID 3027100, PMID 3755721, PMID 3015943, PMID 1721057, PMID 16682971, PMID 16141072